Carbon metabolism - Leptospira santarosai
KEGG pathway lst01200
Organism: Leptospira santarosai (Prokaryotes > Bacteria > Spirochaetota > Leptospira)
Projected from a reference pathway through KEGG orthologs, so not all of it need apply to this organism.
Class: Pathway map

Carbon metabolism is the most basic aspect of life. This map presents an overall view of central carbon metabolism, where the number of carbons is shown for each compound denoted by a circle, excluding a cofactor (CoA, CoM, THF, or THMPT) that is replaced by an asterisk. The map contains carbon utilization pathways of glycolysis (map00010), pentose phosphate pathway (map00030), and citrate cycle (map00020), and six known carbon fixation pathways (map00710 and map00720) as well as some pathways of methane metabolism (map00680). The six carbon fixation pathways are: (1) reductive pentose phosphate cycle (Calvin cycle) in plants and cyanobacteria that perform oxygenic photosynthesis, (2) reductive citrate cycle in photosynthetic green sulfur bacteria and some chemolithoautotrophs, (3) 3-hydroxypropionate bi-cycle in photosynthetic green nonsulfur bacteria, two variants of 4-hydroxybutyrate pathways in Crenarchaeota called (4) hydroxypropionate-hydroxybutyrate cycle and (5) dicarboxylate-hydroxybutyrate cycle, and (6) reductive acetyl-CoA pathway in methanogenic bacteria.

## Citrate cycle (TCA cycle, Krebs cycle) (module M00009, complete in this genome)
(1) Acetyl-CoA + Oxaloacetate <=> Citrate. Citrate + CoA <=> Acetyl-CoA + H2O + Oxaloacetate (R00351, EC 2.3.3.1). Catalysed by citrate synthase: LSS_00385, gltA (LSS_14154).
(2) Citrate => Isocitrate. Citrate <=> cis-Aconitate + H2O (R01325, EC 4.2.1.3). Catalysed by aconitate hydratase A / 2-methylisocitrate dehydratase: LSS_08759. Then: Isocitrate <=> cis-Aconitate + H2O (R01900, EC 4.2.1.3). Catalysed by aconitate hydratase A / 2-methylisocitrate dehydratase: LSS_08759. Alternatively: Citrate <=> Isocitrate (R01324, EC 4.2.1.3). Catalysed by aconitate hydratase A / 2-methylisocitrate dehydratase: LSS_08759.
(3) Isocitrate => 2-Oxoglutarate. Isocitrate + NADP+ <=> Oxalosuccinate + NADPH + H+ (R01899, EC 1.1.1.42). Catalysed by isocitrate dehydrogenase: LSS_04926, LSS_08009. Then: Oxalosuccinate <=> 2-Oxoglutarate + CO2 (R00268, EC 1.1.1.42). Catalysed by isocitrate dehydrogenase: LSS_04926, LSS_08009. Alternatively: Isocitrate + NADP+ <=> 2-Oxoglutarate + CO2 + NADPH + H+ (R00267, EC 1.1.1.42). Catalysed by isocitrate dehydrogenase: LSS_04926, LSS_08009.
(4) 2-Oxoglutarate + Enzyme N6-(lipoyl)lysine => [Dihydrolipoyllysine-residue succinyltransferase] S-succinyldihydrolipoyllysine. 2-Oxoglutarate + Thiamin diphosphate <=> 3-Carboxy-1-hydroxypropyl-ThPP + CO2 (R00621, EC 1.2.4.2). Catalysed by 2-oxoglutarate dehydrogenase E1 component: LSS_03364. Then: 3-Carboxy-1-hydroxypropyl-ThPP + Enzyme N6-(lipoyl)lysine <=> [Dihydrolipoyllysine-residue succinyltransferase] S-succinyldihydrolipoyllysine + Thiamin diphosphate (R03316, EC 1.2.4.2). Catalysed by 2-oxoglutarate dehydrogenase E1 component: LSS_03364. Alternatively: 2-Oxoglutarate + Enzyme N6-(lipoyl)lysine <=> [Dihydrolipoyllysine-residue succinyltransferase] S-succinyldihydrolipoyllysine + CO2 (R01700, EC 1.2.4.2). Catalysed by 2-oxoglutarate dehydrogenase E1 component: LSS_03364.
(5) [Dihydrolipoyllysine-residue succinyltransferase] S-succinyldihydrolipoyllysine => Succinyl-CoA + Enzyme N6-(dihydrolipoyl)lysine. Succinyl-CoA + Enzyme N6-(dihydrolipoyl)lysine <=> CoA + [Dihydrolipoyllysine-residue succinyltransferase] S-succinyldihydrolipoyllysine (R02570, EC 2.3.1.61). Catalysed by 2-oxoglutarate dehydrogenase E2 component (dihydrolipoamide succinyltransferase): LSS_03374.
(6) Enzyme N6-(dihydrolipoyl)lysine => Enzyme N6-(lipoyl)lysine. Enzyme N6-(dihydrolipoyl)lysine + NAD+ <=> Enzyme N6-(lipoyl)lysine + NADH + H+ (R07618, EC 1.8.1.4). Catalysed by dihydrolipoyl dehydrogenase: LSS_01767, LSS_03369.
(7) Succinyl-CoA <=> Succinate. ATP + Succinate + CoA <=> ADP + Orthophosphate + Succinyl-CoA (R00405, EC 6.2.1.5). Catalysed by succinyl-CoA synthetase alpha subunit: LSS_15761; succinyl-CoA synthetase beta subunit: sucC (LSS_15756).
(8) Succinate <=> Fumarate. Quinone + Succinate <=> Hydroquinone + Fumarate (R02164, EC 1.3.5.1). Catalysed by succinate dehydrogenase flavoprotein subunit: sdhA (LSS_09928); succinate dehydrogenase iron-sulfur subunit: LSS_09933; succinate dehydrogenase cytochrome b subunit: LSS_09923.
(9) Fumarate <=> (S)-Malate. (S)-Malate <=> Fumarate + H2O (R01082, EC 4.2.1.2). Catalysed by fumarate hydratase, class II: fumC (LSS_04561).
(10) (S)-Malate <=> Oxaloacetate. (S)-Malate + NAD+ <=> Oxaloacetate + NADH + H+ (R00342, EC 1.1.1.37). Catalysed by malate dehydrogenase: LSS_09479.

## Pentose phosphate pathway, non-oxidative phase, fructose-6P => ribose-5P (module M00007, complete in this genome)
(1) D-Fructose 6-phosphate + D-Glyceraldehyde 3-phosphate <=> D-Erythrose 4-phosphate + D-Xylulose 5-phosphate (R01067, EC 2.2.1.1). Catalysed by transketolase: LSS_00555, LSS_18973.
(2) D-Erythrose 4-phosphate + D-Fructose 6-phosphate <=> Sedoheptulose 7-phosphate + D-Glyceraldehyde 3-phosphate. Sedoheptulose 7-phosphate + D-Glyceraldehyde 3-phosphate <=> D-Erythrose 4-phosphate + D-Fructose 6-phosphate (R08575, EC 2.2.1.2). Catalysed by transaldolase: LSS_12659.
(3) Sedoheptulose 7-phosphate + D-Glyceraldehyde 3-phosphate <=> D-Ribose 5-phosphate + D-Xylulose 5-phosphate (R01641, EC 2.2.1.1). Catalysed by transketolase: LSS_00555, LSS_18973.
(4) D-Xylulose 5-phosphate <=> D-Ribulose 5-phosphate. D-Ribulose 5-phosphate <=> D-Xylulose 5-phosphate (R01529, EC 5.1.3.1). Catalysed by ribulose-phosphate 3-epimerase: LSS_10923.
(5) D-Ribulose 5-phosphate <=> D-Ribose 5-phosphate. D-Ribose 5-phosphate <=> D-Ribulose 5-phosphate (R01056, EC 5.3.1.6). Catalysed by ribose 5-phosphate isomerase B: LSS_07744.

## Glycine cleavage system (module M00621, complete in this genome)
(1) Glycine + Lipoylprotein <=> [Protein]-S8-aminomethyldihydrolipoyllysine + CO2 (R03425, EC 1.4.4.2). Catalysed by glycine cleavage system P protein (glycine dehydrogenase): LSS_11185.
(2) [Protein]-S8-aminomethyldihydrolipoyllysine + Tetrahydrofolate <=> Dihydrolipoylprotein + 5,10-Methylenetetrahydrofolate + Ammonia (R04125, EC 2.1.2.10). Catalysed by glycine cleavage system T protein (aminomethyltransferase): LSS_11175.
(3) Dihydrolipoylprotein => Lipoylprotein. Dihydrolipoylprotein + NAD+ <=> Lipoylprotein + NADH + H+ (R03815, EC 1.8.1.4). Catalysed by dihydrolipoyl dehydrogenase: LSS_01767, LSS_03369.
(4) From the substrate of step 2: Glycine + Tetrahydrofolate => Ammonia + 5,10-Methylenetetrahydrofolate. Glycine + Tetrahydrofolate + NAD+ <=> 5,10-Methylenetetrahydrofolate + Ammonia + CO2 + NADH + H+ (R01221, EC 1.4.1.27). Catalysed by glycine cleavage system P protein (glycine dehydrogenase): LSS_11185; dihydrolipoyl dehydrogenase: LSS_01767, LSS_03369; glycine cleavage system T protein (aminomethyltransferase): LSS_11175; glycine cleavage system H protein: LSS_11180.

## Serine biosynthesis, glycerate-3P => serine (module M00020, complete in this genome)
(1) 3-Phospho-D-glycerate => 3-Phosphonooxypyruvate. 3-Phospho-D-glycerate + NAD+ <=> 3-Phosphonooxypyruvate + NADH + H+ (R01513, EC 1.1.1.95). Catalysed by D-3-phosphoglycerate dehydrogenase / 2-oxoglutarate reductase: LSS_09878.
(2) 3-Phosphonooxypyruvate => O-Phospho-L-serine. O-Phospho-L-serine + 2-Oxoglutarate <=> 3-Phosphonooxypyruvate + L-Glutamate (R04173, EC 2.6.1.52). Catalysed by phosphoserine aminotransferase: LSS_07734.
(3) O-Phospho-L-serine => L-Serine. O-Phospho-L-serine + H2O <=> L-Serine + Orthophosphate (R00582, EC 3.1.3.3). Catalysed by phosphoserine phosphatase: LSS_09514.

## Cysteine biosynthesis, serine => cysteine (module M00021, complete in this genome)
(1) L-Serine => O-Acetyl-L-serine. L-Serine + Acetyl-CoA <=> O-Acetyl-L-serine + CoA (R00586, EC 2.3.1.30). Catalysed by serine O-acetyltransferase: LSS_14406.
(2) O-Acetyl-L-serine + Hydrogen sulfide => L-Cysteine. O-Acetyl-L-serine + Hydrogen sulfide <=> L-Cysteine + Acetate (R00897, EC 2.5.1.47). Catalysed by cysteine synthase: LSS_09284, LSS_17030, LSS_19203.

## Reductive pentose phosphate cycle (Calvin cycle) (module M00165, partly present)
(1) CO2 + D-Ribulose 1,5-bisphosphate => 3-Phospho-D-glycerate. Reaction R00024. No gene is listed for this step.
(2) 3-Phospho-D-glycerate <=> 3-Phospho-D-glyceroyl phosphate. ATP + 3-Phospho-D-glycerate <=> ADP + 3-Phospho-D-glyceroyl phosphate (R01512, EC 2.7.2.3). Catalysed by phosphoglycerate kinase: pgk (LSS_16985).
(3) 3-Phospho-D-glyceroyl phosphate <=> D-Glyceraldehyde 3-phosphate. D-Glyceraldehyde 3-phosphate + Orthophosphate + NAD+ <=> 3-Phospho-D-glyceroyl phosphate + NADH + H+ (R01061, EC 1.2.1.12). Catalysed by glyceraldehyde 3-phosphate dehydrogenase (phosphorylating): LSS_16990.
(4) D-Glyceraldehyde 3-phosphate <=> Glycerone phosphate (R01015, EC 5.3.1.1). Catalysed by triosephosphate isomerase (TIM): LSS_16975.
(5) D-Glyceraldehyde 3-phosphate + Glycerone phosphate <=> D-Fructose 1,6-bisphosphate. D-Fructose 1,6-bisphosphate <=> Glycerone phosphate + D-Glyceraldehyde 3-phosphate (R01068, EC 4.1.2.13). Catalysed by fructose-bisphosphate aldolase, class I: LSS_19193.
(6) D-Fructose 1,6-bisphosphate => D-Fructose 6-phosphate. D-Fructose 1,6-bisphosphate + H2O <=> D-Fructose 6-phosphate + Orthophosphate (R00762, EC 3.1.3.11). Catalysed by fructose-1,6-bisphosphatase I: LSS_13574.
(7) D-Fructose 6-phosphate + D-Glyceraldehyde 3-phosphate <=> D-Erythrose 4-phosphate + D-Xylulose 5-phosphate. Reaction R01067 (LSS_00555, LSS_18973), as in step 1 of module M00007.
(8) D-Erythrose 4-phosphate + Glycerone phosphate => Sedoheptulose 1,7-bisphosphate. Sedoheptulose 1,7-bisphosphate <=> Glycerone phosphate + D-Erythrose 4-phosphate (R01829, EC 4.1.2.13). Catalysed by fructose-bisphosphate aldolase, class I: LSS_19193.
(9) From the product of step 7: D-Erythrose 4-phosphate + D-Fructose 6-phosphate <=> Sedoheptulose 7-phosphate + D-Glyceraldehyde 3-phosphate. Reaction R08575 (LSS_12659), as in step 2 of module M00007.
(10) From the product of step 8: Sedoheptulose 1,7-bisphosphate => Sedoheptulose 7-phosphate. Reaction R01845. No gene is listed for this step.
(11) Sedoheptulose 7-phosphate + D-Glyceraldehyde 3-phosphate <=> D-Ribose 5-phosphate + D-Xylulose 5-phosphate. Reaction R01641 (LSS_00555, LSS_18973), as in step 3 of module M00007.
(12) D-Ribose 5-phosphate <=> D-Ribulose 5-phosphate. Reaction R01056 (LSS_07744), as in step 5 of module M00007.
(13) From the product of step 11: D-Xylulose 5-phosphate <=> D-Ribulose 5-phosphate. Reaction R01529 (LSS_10923), as in step 4 of module M00007.
(14) D-Ribulose 5-phosphate => D-Ribulose 1,5-bisphosphate. Reaction R01523. No gene is listed for this step.

## Glycolysis (Embden-Meyerhof pathway), glucose => pyruvate (module M00001, partly present)
(1) alpha-D-Glucose => alpha-D-Glucose 6-phosphate. ATP + alpha-D-Glucose <=> ADP + alpha-D-Glucose 6-phosphate (R01786, EC 2.7.1.2). Catalysed by glucokinase: LSS_22370.
(2) alpha-D-Glucose 6-phosphate <=> D-Fructose 6-phosphate (R13199, EC 5.3.1.9). Catalysed by glucose-6-phosphate isomerase: LSS_06734.
(3) D-Fructose 6-phosphate => D-Fructose 1,6-bisphosphate. ATP + D-Fructose 6-phosphate <=> ADP + D-Fructose 1,6-bisphosphate (R00756, EC 2.7.1.11). Catalysed by 6-phosphofructokinase 1: LSS_07619.
(4) D-Fructose 1,6-bisphosphate <=> Glycerone phosphate + D-Glyceraldehyde 3-phosphate. Reaction R01068 (LSS_19193), as in step 5 of module M00165.
(5) Glycerone phosphate <=> D-Glyceraldehyde 3-phosphate. Reaction R01015 (LSS_16975), as in step 4 of module M00165.
(6) D-Glyceraldehyde 3-phosphate <=> 3-Phospho-D-glyceroyl phosphate. Reaction R01061 (LSS_16990), as in step 3 of module M00165.
(7) 3-Phospho-D-glyceroyl phosphate <=> 3-Phospho-D-glycerate. Reaction R01512 (pgk), as in step 2 of module M00165.
(8) 3-Phospho-D-glycerate <=> 2-Phospho-D-glycerate. Reaction R01518. No gene is listed for this step.
(9) 2-Phospho-D-glycerate <=> Phosphoenolpyruvate. 2-Phospho-D-glycerate <=> Phosphoenolpyruvate + H2O (R00658, EC 4.2.1.11). Catalysed by enolase 1/2/3: eno (LSS_12182).
(10) Phosphoenolpyruvate => Pyruvate. ATP + Pyruvate <=> ADP + Phosphoenolpyruvate (R00200, EC 2.7.1.40). Catalysed by pyruvate kinase: LSS_05693, LSS_08699.

## Further reactions
(R)-Methylmalonyl-CoA <=> Succinyl-CoA (R00833, EC 5.4.99.2). Catalysed by methylmalonyl-CoA mutase: LSS_07464, LSS_07469.
L-erythro-3-Methylmalyl-CoA <=> 2-Methylfumaryl-CoA. L-erythro-3-Methylmalyl-CoA <=> 2-Methylfumaryl-CoA + H2O (R05076, EC 4.2.1.148). Catalysed by 2-methylfumaryl-CoA hydratase: LSS_02729.
Crotonoyl-CoA <=> (S)-3-Hydroxybutanoyl-CoA. (S)-3-Hydroxybutanoyl-CoA <=> Crotonoyl-CoA + H2O (R03026, EC 4.2.1.150). Catalysed by short-chain-enoyl-CoA hydratase: LSS_02092, LSS_12809.
Acetoacetyl-CoA <=> Acetyl-CoA. 2 Acetyl-CoA <=> CoA + Acetoacetyl-CoA (R00238, EC 2.3.1.9). Catalysed by acetyl-CoA C-acetyltransferase: LSS_04466, LSS_06654.
Crotonoyl-CoA => (2S)-Ethylmalonyl-CoA. (2S)-Ethylmalonyl-CoA + NADP+ <=> Crotonoyl-CoA + CO2 + NADPH + H+ (R09291, EC 1.3.1.85). Catalysed by crotonyl-CoA carboxylase/reductase: LSS_00520.
(2R)-Ethylmalonyl-CoA <=> (2S)-Methylsuccinyl-CoA (R09292, EC 5.4.99.63). Catalysed by ethylmalonyl-CoA mutase: LSS_18738.
(2S)-Methylsuccinyl-CoA => 2-Methylfumaryl-CoA. (2S)-Methylsuccinyl-CoA + Electron-transferring flavoprotein <=> 2-Methylfumaryl-CoA + Reduced electron-transferring flavoprotein (R09293, EC 1.3.8.12). Catalysed by (2S)-methylsuccinyl-CoA dehydrogenase: LSS_06909.
Hydrogen peroxide => Oxygen. 2 Hydrogen peroxide <=> Oxygen + 2 H2O (R00009, EC 1.11.1.6). Catalysed by catalase: LSS_20022.
Glycine => L-Serine. 5,10-Methylenetetrahydrofolate + Glycine + H2O <=> Tetrahydrofolate + L-Serine (R00945, EC 2.1.2.1). Catalysed by glycine hydroxymethyltransferase: glyA (LSS_03399).
Acetate => Acetyl-CoA. ATP + Acetate + CoA <=> AMP + Diphosphate + Acetyl-CoA (R00235, EC 6.2.1.1). Catalysed by acetyl-CoA synthetase: LSS_05915.
10-Formyltetrahydrofolate => 5,10-Methenyltetrahydrofolate. 5,10-Methenyltetrahydrofolate + H2O <=> 10-Formyltetrahydrofolate + H+ (R01655, EC 3.5.4.9). Catalysed by methylenetetrahydrofolate dehydrogenase (NADP+) / methenyltetrahydrofolate cyclohydrolase: LSS_18923.
5,10-Methenyltetrahydrofolate => 5,10-Methylenetetrahydrofolate. 5,10-Methylenetetrahydrofolate + NADP+ <=> 5,10-Methenyltetrahydrofolate + NADPH (R01220, EC 1.5.1.5). Catalysed by methylenetetrahydrofolate dehydrogenase (NADP+) / methenyltetrahydrofolate cyclohydrolase: LSS_18923.
5,10-Methylenetetrahydrofolate => 5-Methyltetrahydrofolate. 5-Methyltetrahydrofolate + NAD+ <=> 5,10-Methylenetetrahydrofolate + NADH + H+ (R07168, EC 1.5.1.54). Catalysed by methylenetetrahydrofolate reductase (NADH): LSS_08619.
Oxaloacetate => Phosphoenolpyruvate. ATP + Oxaloacetate <=> ADP + Phosphoenolpyruvate + CO2 (R00341, EC 4.1.1.49). Catalysed by phosphoenolpyruvate carboxykinase (ATP): LSS_07944.
(S)-Malate <=> Pyruvate + CO2. (S)-Malate + NADP+ <=> Pyruvate + CO2 + NADPH + H+ (R00216, EC 1.1.1.40). Catalysed by malate dehydrogenase (oxaloacetate-decarboxylating)(NADP+): LSS_04546.
D-Ribose 5-phosphate <=> 5-Phospho-alpha-D-ribose 1-diphosphate. ATP + D-Ribose 5-phosphate <=> AMP + 5-Phospho-alpha-D-ribose 1-diphosphate (R01049, EC 2.7.6.1). Catalysed by ribose-phosphate pyrophosphokinase: LSS_19905.
(Z)-But-2-ene-1,2,3-tricarboxylate <=> (2S,3R)-3-Hydroxybutane-1,2,3-tricarboxylate. (2S,3R)-3-Hydroxybutane-1,2,3-tricarboxylate <=> (Z)-But-2-ene-1,2,3-tricarboxylate + H2O (R04425, EC 4.2.1.99). Catalysed by aconitate hydratase A / 2-methylisocitrate dehydratase: LSS_08759.
Pyruvate => Acetyl-CoA. Pyruvate + CoA + NAD+ <=> Acetyl-CoA + CO2 + NADH + H+ (R00209, EC 1.2.1.104). Catalysed by pyruvate dehydrogenase E1 component subunit alpha: LSS_16791; pyruvate dehydrogenase E1 component subunit beta: LSS_16796; dihydrolipoyl dehydrogenase: LSS_01767, LSS_03369; pyruvate dehydrogenase E2 component (dihydrolipoyllysine-residue acetyltransferase): LSS_16801.
4-Hydroxybutanoic acid <=> 4-Hydroxybutyryl-CoA. 4-Hydroxybutanoic acid + Acetyl-CoA <=> 4-Hydroxybutyryl-CoA + Acetate (R05336, EC 2.8.3.-). Catalysed by 4-hydroxybutyrate CoA-transferase: LSS_08954.
2-Oxoglutarate => Succinyl-CoA. 2-Oxoglutarate + CoA + NAD+ <=> Succinyl-CoA + CO2 + NADH + H+ (R08549, EC 1.2.1.105). Catalysed by 2-oxoglutarate dehydrogenase E1 component: LSS_03364; dihydrolipoyl dehydrogenase: LSS_01767, LSS_03369; 2-oxoglutarate dehydrogenase E2 component (dihydrolipoamide succinyltransferase): LSS_03374.
alpha-D-Glucose 6-phosphate <=> beta-D-Fructose 6-phosphate (R02740, EC 5.3.1.9). Catalysed by glucose-6-phosphate isomerase: LSS_06734.

## Modules complete in this genome
Serine biosynthesis, glycerate-3P => serine (M00020)
Cysteine biosynthesis, serine => cysteine (M00021)
Citrate cycle, first carbon oxidation, oxaloacetate => 2-oxoglutarate (M00010)
Citrate cycle, second carbon oxidation, 2-oxoglutarate => oxaloacetate (M00011)
PRPP biosynthesis, ribose-5P => PRPP (M00005)
Pentose phosphate pathway, non-oxidative phase, fructose-6P => ribose-5P (M00007)
Citrate cycle (TCA cycle, Krebs cycle) (M00009)
Glycine cleavage system (M00621)
Pyruvate oxidation, pyruvate => acetyl-CoA (M00307)
